A KEGG organism pathway
Organism: Cellulomonas sp. JZ18 (Prokaryotes > Bacteria > Actinomycetota > Cellulomonas)
The steps and any description are KEGG's general ones. This genome's genes are matched to them by orthology.

## Genes
GC089_07730: RNA polymerase primary sigma factor [K03086]
GC089_11080: FliA\/WhiG family RNA polymerase sigma factor [K02405]
flhA (GC089_15220): flagellar type III secretion system protein FlhA [K02400]
flhB (GC089_15225): flagellar type III secretion system protein FlhB [K02401]
GC089_15230: flagellar biosynthetic protein FliR [K02421]
fliQ (GC089_15235): flagellar biosynthesis protein FliQ [K02420]
fliP (GC089_15240): flagellar type III secretion system pore protein FliP [K02419]
GC089_15245: flagellar protein [K02418]
fliN (GC089_15250): flagellar motor switch protein FliN [K02417]
GC089_15260: flagellar basal body rod protein [K02415]
GC089_15265: OmpA family protein [K02557]
GC089_15270: motility protein A [K02556]
GC089_15285: flagellar hook-basal body complex protein [K02390]
GC089_15290: flagellar hook capping protein [K02389]
GC089_15300: flagellar export protein FliJ [K02413]
GC089_15305: FliI\/YscN family ATPase [K02412; EC 7.4.2.8]
GC089_15310: hypothetical protein [K02411]
fliG (GC089_15315): flagellar motor switch protein FliG [K02410]
fliF (GC089_15320): flagellar M-ring protein FliF [K02409]
fliE (GC089_15325): flagellar hook-basal body complex protein FliE [K02408]
flgC (GC089_15330): flagellar basal body rod protein FlgC [K02388]
GC089_15345: flagellar export chaperone FliS [K02422]
fliD (GC089_15350): flagellar filament capping protein FliD [K02407]
GC089_15355: flagellin [K02406]
GC089_15375: sigma-70 family RNA polymerase sigma factor [K02405]
flgK (GC089_15385): flagellar hook-associated protein FlgK [K02396]
GC089_15390: flagellar hook-associated protein 3 [K02397]

The pathway described above: Flagellar assembly - Cellulomonas sp. JZ18
KEGG pathway cej02040
Class: Cellular Processes > Cell motility

## Related pathways
Bacterial chemotaxis; Bacterial secretion system
